One subsystem of AGORA2 Lactobacillus reuteri SD2112 ATCC 55730, a genome-scale metabolic model of Lactobacillus reuteri SD2112 ATCC 55730, version 2.01: 5 reactions and 6 genes.
Reactions are grouped by the subsystem they have in other AGORA2 strains.

1. Citrate Lyase, EC 4.1.3.6
   Citrate → Acetate + Oxaloacetate  (cytoplasm)
   Genes: 491077.3.peg.1534 and 491077.3.peg.1535 and 491077.3.peg.1536

2. phosphoenolpyruvate carboxykinase, EC 4.1.1.49
   ATP + Oxaloacetate → ADP + Carbon dioxide + Phosphoenolpyruvate  (cytoplasm)
   Genes: 491077.3.1332_20.peg

3. fumarate reductase, EC 1.3.99.1
   Fumarate + Ubiquinol-8 → Ubiquinone-8 + Succinate  (cytoplasm)

4. Fumarase, EC 4.2.1.2
   Fumarate + Water ⇌ L-malate  (cytoplasm)
   Genes: 491077.3.1543_36.peg

5. malic enzyme (NAD), EC 1.1.1.38
   L-malate + Nicotinamide adenine dinucleotide → Carbon dioxide + Nicotinamide adenine dinucleotide - reduced + Pyruvate  (cytoplasm)
   Genes: 491077.3.peg.1544

Genes: 491077.3.peg.1534, 491077.3.peg.1535, 491077.3.peg.1536, 491077.3.1543_36.peg, 491077.3.peg.1544, 491077.3.1332_20.peg

Subsystem: Citric acid cycle